Pathway: Base excision repair - Stenotrophomonas sp. LM091
KEGG pathway slm03410
Organism: Stenotrophomonas sp. LM091 (Prokaryotes > Bacteria > other Gammaproteobacteria > Stenotrophomonas)
The steps and any description are KEGG's general ones. This genome's genes are matched to them by orthology.
Class: Genetic Information Processing > Replication and repair

[Genes]
  BIZ42_15685: endonuclease III [K10773; EC 3.2.2.-, 4.2.99.18]
  BIZ42_07835: uracil-DNA glycosylase [K03648; EC 3.2.2.27]
  BIZ42_17015: A/G-specific adenine glycosylase [K03575; EC 3.2.2.31]
  BIZ42_00495: 3-methyladenine DNA glycosylase [K03652; EC 3.2.2.21]
  BIZ42_09835: DNA-formamidopyrimidine glycosylase [K10563; EC 3.2.2.23, 4.2.99.18]
  BIZ42_14565: endonuclease [K05522; EC 3.2.2.-, 4.2.99.18]
  BIZ42_14685: DNA-3-methyladenine glycosylase [K01247; EC 3.2.2.21]
  BIZ42_15200: DNA methylase [K13529; EC 3.2.2.21]
  BIZ42_14040: DNA-3-methyladenine glycosylase [K01246; EC 3.2.2.20]
  BIZ42_07075: uracil-DNA glycosylase [K21929; EC 3.2.2.27]
  BIZ42_09075: exodeoxyribonuclease III [K01142; EC 3.1.11.2]
  BIZ42_11040: exodeoxyribonuclease III [K01142; EC 3.1.11.2]
  BIZ42_08920: DNA polymerase I [K02335; EC 2.7.7.7]
  BIZ42_18310: single-stranded-DNA-specific exonuclease RecJ [K07462; EC 3.1.-.-]
  BIZ42_02525: DNA ligase (NAD(+)) LigA [K01972; EC 6.5.1.2]
  BIZ42_07200: DNA-deoxyinosine glycosylase
